TCA cycle VII (acetate-producers) in an organism or community that the file does not name
Subsystem of output_orthofinder_from_CFT073 (PaulineGHG/aucomana), a genome-scale metabolic model of an organism or community that the file does not name. It holds 7 reactions and 12 genes.

- (S)-malate ⇌ H2O + fumarate in the cytosol. Fumarate hydratase class II, encoded by (EC042_1780) or (EC042_4487) or (EC042_1779).
- an electron-transfer quinone + succinate ⇌ an electron-transfer quinol + fumarate in the cytosol. Succinate dehydrogenase flavoprotein subunit, encoded by (EC042_0741) or (EC042_4629) or (EC042_0742) or (EC042_4630).
- an electron-transfer quinone + (S)-malate ⇌ an electron-transfer quinol + oxaloacetate in the cytosol. Malate:quinone oxidoreductase, encoded by EC042_2451.
- acetyl-CoA + H2O + oxaloacetate → citrate + coenzyme A + H+ in the cytosol. Citrate synthase, encoded by EC042_0737.
- citrate ⇌ cis-aconitate + H2O in the cytosol. Aconitate hydratase 2, encoded by (EC042_1401) or (EC042_0117).
- cis-aconitate + H2O ⇌ D-threo-isocitrate in the cytosol. cis-aconitate hydratase, encoded by (EC042_1401) or (EC042_0117).
- D-threo-isocitrate + NADP+ ⇌ 2-oxoglutarate + CO2 + NADPH in the cytosol. Isocitrate dehydrogenase (NADP), encoded by EC042_1207.